856.21 (emmamglass/PATHGENN): Phenylalanine metabolism
Organism: Fusobacterium varium
9 reactions and 28 genes.
The model file names no subsystems; reactions are grouped by the subsystem or pathway that their identifiers have in BiGG, VMH, KEGG or MetaCyc, so a group may be only a fragment of its pathway.
The model names genes by KEGG entries, such as lih:L63ED372_00702. These are probably homologs, not this organism's own genes.

1. N-Benzoylglycine amidohydrolase, EC 3.5.1.32
   Hippurate + H2O ⇌ Benzoate + Glycine  (cytosol)
   Genes: lih:L63ED372_00702 or aak:AA2016_6286 or rhf:EUB48_13710 or pke:DLD99_12650 or dts:BI380_06070 or bapi:BBC0122_000750 or alf:CFBP5473_01415 or nen:NCHU2750_35540 or lap:ACP90_08685 or ngl:RG1141_PA11540 or hee:hmeg3_03890 or ngg:RG540_CH38170 or pkc:PKB_3307

2. Acetaldehyde Dehydrogenase (Acetylating), EC 1.2.1.10
   NAD + CoA + Acetaldehyde ⇌ NADH + Acetyl-CoA + H+  (cytosol)
   Genes: cno:NT01CX_0488

3. 2-phenylacetamide amidohydrolase, EC 3.5.1.4
   2-Phenylacetamide + H2O + H+ ⇌ NH3 + PACT  (cytosol)
   Genes: ful:C4N20_07140 or lagg:B0E33_10030 or vei:Veis_0353

4. Phenylacetate-Coa Ligase, EC 6.2.1.30
   PACT + ATP + CoA → Phenylacetyl-CoA + PPi + AMP + 2 H+  (cytosol)
   Genes: dwd:DSCW_47150 or dba:Dbac_1405 or dov:DSCO28_35770

5. Caffeoyl-CoA O-methyltransferase, EC 2.1.1.104
   Caffeoyl-CoA + S-Adenosyl-L-methionine ⇌ Feruloyl-CoA + S-Adenosyl-homocysteine + H+  (cytosol)
   Genes: fnu:FN0314

6. 3-Hydroxyadipyl-Coa Dehydrogenase, EC 1.1.1.157, 1.1.1.35
   (3S)-3-Hydroxyadipyl-CoA + NAD ⇌ 3-Oxoadipyl-CoA + NADH + H+  (cytosol)
   Genes: fva:FV113G1_31100 or fva:FV113G1_11870

7. Phenylalanine Transaminase, EC 2.6.1.1, 2.6.1.5, 2.6.1.57
   L-Glutamate + Phenylpyruvate ⇌ 2-Oxoglutarate + L-Phenylalanine  (cytosol)
   Genes: eat:EAT1b_3021 or fva:FV113G1_10970 or fva:FV113G1_13880 or mdv:C5Q96_00430

8. trans-Cinnamate,NADH:oxygen oxidoreductase (2,3-hydroxylating), EC 1.14.12.19
   (E)-Cinnamate + NADH + O2 + H+ → cis-3-(3-Carboxyethenyl)-3,5-cyclohexadiene-1,2-diol + NAD  (cytosol)
   Genes: tro:trd_A0838

9. 3-phenylpropanoate,NADH:oxygen oxidoreductase (2,3-hydroxylating), EC 1.14.12.19
   Phenylpropanoate + NADH + O2 + H+ → cis-3-(3-carboxyethyl)-3,5-cyclohexadiene-1,2-diol + NAD  (cytosol)
   Genes: tro:trd_A0838

Genes: dwd:DSCW_47150, dba:Dbac_1405, dov:DSCO28_35770, lih:L63ED372_00702, aak:AA2016_6286, rhf:EUB48_13710, pke:DLD99_12650, dts:BI380_06070, bapi:BBC0122_000750, alf:CFBP5473_01415, nen:NCHU2750_35540, lap:ACP90_08685, ngl:RG1141_PA11540, hee:hmeg3_03890, ngg:RG540_CH38170, pkc:PKB_3307, cno:NT01CX_0488, ful:C4N20_07140, lagg:B0E33_10030, vei:Veis_0353, fnu:FN0314, fva:FV113G1_31100, fva:FV113G1_11870, eat:EAT1b_3021, fva:FV113G1_10970, fva:FV113G1_13880, mdv:C5Q96_00430, tro:trd_A0838